Gut microbiome atlas model msp_0461: Fatty acid elongation
Organism: Clostridiales bacterium CIM:MAG 701 (metagenomic species pangenome msp_0461)
8 reactions.
The model file names no subsystems; reactions are grouped by the subsystem or pathway that their identifiers have in BiGG, VMH, KEGG or MetaCyc, so a group may be only a fragment of its pathway.

- CoA + 3-Oxohexanoyl-CoA => Acetyl-CoA + Butyryl-CoA in the cytosol. Acetyl-CoA:acetyl-CoA C-acetyltransferase (EC 2.3.1.9, 2.3.1.16), no gene assigned.
- (S)-3-Hydroxydodecanoyl-CoA <=> H2O + (2E)-Dodecenoyl-CoA in the cytosol. (S)-3-Hydroxydodecanoyl-CoA hydro-lyase (EC 4.2.1.17, 4.2.1.74), no gene assigned.
- (S)-3-Hydroxyhexadecanoyl-CoA <=> H2O + (2E)-Hexadecenoyl-CoA in the cytosol. (S)-3-Hydroxyhexadecanoyl-CoA hydro-lyase (EC 4.2.1.17, 4.2.1.74), no gene assigned.
- (S)-3-Hydroxytetradecanoyl-CoA <=> H2O + (2E)-Tetradecenoyl-CoA in the cytosol. (S)-3-Hydroxytetradecanoyl-CoA hydro-lyase (EC 4.2.1.17, 4.2.1.74), no gene assigned.
- (S)-Hydroxydecanoyl-CoA <=> H2O + (2E)-Decenoyl-CoA in the cytosol. (S)-Hydroxydecanoyl-CoA hydro-lyase (EC 4.2.1.17, 4.2.1.74), no gene assigned.
- (S)-Hydroxyoctanoyl-CoA <=> H2O + (2E)-Octenoyl-CoA in the cytosol. (S)-Hydroxyoctanoyl-CoA hydro-lyase (EC 4.2.1.17, 4.2.1.74), no gene assigned.
- (S)-Hydroxyhexanoyl-CoA <=> H2O + (2E)-Hexenoyl-CoA in the cytosol. (S)-Hydroxyhexanoyl-CoA hydro-lyase (EC 4.2.1.17, 4.2.1.74), no gene assigned.
- NADPH + H+ + 3-Oxoacyl-CoA => NADP + (R)-3-Hydroxyacyl-CoA in the cytosol. (3R)-3-Hydroxyacyl-CoA:NADP+ oxidoreductase (EC 1.1.1.36), no gene assigned.